Metabolic pathways - Corynebacterium macginleyi (part 3 of 5)
KEGG pathway cmf01100
Organism: Corynebacterium macginleyi (Prokaryotes > Bacteria > Actinomycetota > Corynebacterium)
Derived from the reference map by orthology, which does not show that the pathway is active here.

Betaine biosynthesis, choline => betaine (module M00555, complete in this genome)
(1) Choline <=> Betaine aldehyde. Choline + Acceptor <=> Betaine aldehyde + Reduced acceptor (R01025, EC 1.1.99.1). Catalysed by choline dehydrogenase: betA (GWO64_000490).
(2) Betaine aldehyde <=> Betaine. Betaine aldehyde + NAD+ + H2O <=> Betaine + NADH + 2 H+ (R02565, EC 1.2.1.8). Catalysed by betaine-aldehyde dehydrogenase: GWO64_000480. Alternatively: Betaine aldehyde + NADP+ + H2O <=> Betaine + NADPH + 2 H+ (R02566, EC 1.2.1.8). Catalysed by betaine-aldehyde dehydrogenase: GWO64_000480.

Arginine biosynthesis, ornithine => arginine (module M00844, complete in this genome)
(1) Carbamoyl phosphate + L-Ornithine <=> L-Citrulline. Carbamoyl phosphate + L-Ornithine <=> Orthophosphate + L-Citrulline (R01398, EC 2.1.3.3). Catalysed by ornithine carbamoyltransferase: argF (GWO64_006615).
(2) L-Citrulline + L-Aspartate <=> N-(L-Arginino)succinate. ATP + L-Citrulline + L-Aspartate <=> AMP + Diphosphate + N-(L-Arginino)succinate (R01954, EC 6.3.4.5). Catalysed by argininosuccinate synthase: GWO64_006605.
(3) N-(L-Arginino)succinate <=> L-Arginine + Fumarate. N-(L-Arginino)succinate <=> Fumarate + L-Arginine (R01086, EC 4.3.2.1). Catalysed by argininosuccinate lyase: argH (GWO64_006600).

GDP-Man biosynthesis, Fru-6P => GDP-Man (module M01000, complete in this genome)
(1) D-Fructose 6-phosphate <=> D-Mannose 6-phosphate. D-Mannose 6-phosphate <=> D-Fructose 6-phosphate (R00772, EC 5.3.1.8). Catalysed by mannose-6-phosphate isomerase: manA (GWO64_009055).
(2) D-Mannose 6-phosphate <=> D-Mannose 1-phosphate (R01818, EC 5.4.2.8). Catalysed by phosphomannomutase: GWO64_001875, GWO64_009095.
(3) D-Mannose 1-phosphate <=> GDP-mannose. GTP + D-Mannose 1-phosphate <=> Diphosphate + GDP-mannose (R00885, EC 2.7.7.13). Catalysed by mannose-1-phosphate guanylyltransferase: GWO64_009115.

Cysteine biosynthesis, serine => cysteine (module M00021, complete in this genome)
(1) L-Serine <=> O-Acetyl-L-serine. L-Serine + Acetyl-CoA <=> O-Acetyl-L-serine + CoA (R00586, EC 2.3.1.30). Catalysed by serine O-acetyltransferase: cysE (GWO64_009975).
(2) O-Acetyl-L-serine + Hydrogen sulfide <=> L-Cysteine. O-Acetyl-L-serine + Hydrogen sulfide <=> L-Cysteine + Acetate (R00897, EC 2.5.1.47). Catalysed by cysteine synthase: cysK (GWO64_009970).

Phosphate acetyltransferase-acetate kinase pathway, acetyl-CoA => acetate (module M00579, complete in this genome)
(1) Acetyl-CoA <=> Acetyl phosphate. Acetyl-CoA + Orthophosphate <=> CoA + Acetyl phosphate (R00230, EC 2.3.1.8). Catalysed by phosphate acetyltransferase: pta (GWO64_010750).
(2) Acetyl phosphate <=> Acetate. ATP + Acetate <=> ADP + Acetyl phosphate (R00315, EC 2.7.2.1). Catalysed by acetate kinase: GWO64_010745.

Proline degradation, proline => glutamate (module M00970, complete in this genome)
(1) L-Proline <=> (S)-1-Pyrroline-5-carboxylate. L-Proline + Quinone <=> (S)-1-Pyrroline-5-carboxylate + Hydroquinone (R01253, EC 1.5.5.2). Catalysed by RHH-type transcriptional regulator, proline utilization regulon repressor / proline dehydrogenase / delta 1-pyrroline-5-carboxylate dehydrogenase: GWO64_010960.
(2) (S)-1-Pyrroline-5-carboxylate <=> L-Glutamate 5-semialdehyde. L-Glutamate 5-semialdehyde <=> (S)-1-Pyrroline-5-carboxylate + H2O (R03314). Non-enzymatic.
(3) L-Glutamate 5-semialdehyde <=> L-Glutamate. L-Glutamate 5-semialdehyde + NADP+ + H2O <=> L-Glutamate + NADPH + H+ (R13148, EC 1.2.1.88). Catalysed by RHH-type transcriptional regulator, proline utilization regulon repressor / proline dehydrogenase / delta 1-pyrroline-5-carboxylate dehydrogenase: GWO64_010960.

Heme biosynthesis, plants and bacteria, glutamate => heme (module M00121, partly present)
(1) L-Glutamate <=> L-Glutamyl-tRNA(Glu). tRNA(Glu) + L-Glutamate + ATP <=> L-Glutamyl-tRNA(Glu) + Diphosphate + AMP (R05578, EC 6.1.1.17). Catalysed by glutamyl-tRNA synthetase: gluQRS (GWO64_000940), GWO64_006895.
(2) L-Glutamyl-tRNA(Glu) <=> (S)-4-Amino-5-oxopentanoate. Reaction R04109 (GWO64_001515), as in step 1 of module M00926.
(3) (S)-4-Amino-5-oxopentanoate <=> 5-Aminolevulinate. Reaction R02272 (hemL), as in step 2 of module M00926.
(4) 5-Aminolevulinate <=> Porphobilinogen. Reaction R00036 (hemB), as in step 3 of module M00926.
(5) Porphobilinogen <=> Hydroxymethylbilane. Reaction R00084 (hemC), as in step 4 of module M00926.
(6) Hydroxymethylbilane <=> Uroporphyrinogen III. Reaction R03165 (GWO64_001525), as in step 5 of module M00926.
(7) Uroporphyrinogen III <=> Coproporphyrinogen III. Reaction R03197 (hemE), as in step 6 of module M00926.
(8) Coproporphyrinogen III <=> Protoporphyrinogen IX. Reaction R03220 or R06895. No gene is listed for this step.
(9) Protoporphyrinogen IX <=> Protoporphyrin. Protoporphyrinogen IX + 3 Oxygen <=> Protoporphyrin + 3 Hydrogen peroxide (R03222, EC 1.3.3.4). Catalysed by protoporphyrinogen/coproporphyrinogen III oxidase: GWO64_001550.
(10) Protoporphyrin <=> Heme. Protoporphyrin + Fe2+ <=> Heme + 2 H+ (R00310, EC 4.98.1.1). Catalysed by protoporphyrin/coproporphyrin ferrochelatase: GWO64_006075.

Riboflavin biosynthesis, plants and bacteria, GTP => riboflavin/FMN/FAD (module M00125, partly present)
(1) GTP <=> 2,5-Diamino-6-(5-phospho-D-ribosylamino)pyrimidin-4(3H)-one. GTP + 4 H2O <=> Formate + 2,5-Diamino-6-(5-phospho-D-ribosylamino)pyrimidin-4(3H)-one + 2 Orthophosphate (R00425, EC 3.5.4.25). Catalysed by 3,4-dihydroxy 2-butanone 4-phosphate synthase / GTP cyclohydrolase II: GWO64_005810.
(2) 2,5-Diamino-6-(5-phospho-D-ribosylamino)pyrimidin-4(3H)-one <=> 5-Amino-6-(5'-phosphoribosylamino)uracil. 2,5-Diamino-6-(5-phospho-D-ribosylamino)pyrimidin-4(3H)-one + H2O <=> 5-Amino-6-(5'-phosphoribosylamino)uracil + Ammonia (R03459, EC 3.5.4.26). Catalysed by diaminohydroxyphosphoribosylaminopyrimidine deaminase / 5-amino-6-(5-phosphoribosylamino)uracil reductase: ribD (GWO64_005800).
(3) 5-Amino-6-(5'-phosphoribosylamino)uracil <=> 5-Amino-6-(5'-phospho-D-ribitylamino)uracil. 5-Amino-6-(5'-phospho-D-ribitylamino)uracil + NADP+ <=> 5-Amino-6-(5'-phosphoribosylamino)uracil + NADPH + H+ (R03458, EC 1.1.1.193). Catalysed by diaminohydroxyphosphoribosylaminopyrimidine deaminase / 5-amino-6-(5-phosphoribosylamino)uracil reductase: ribD.
(4) 5-Amino-6-(5'-phospho-D-ribitylamino)uracil <=> 5-Amino-6-(1-D-ribitylamino)uracil. Reaction R07280. No gene is listed for this step.
(5) New starting compound: D-Ribulose 5-phosphate <=> L-3,4-Dihydroxybutan-2-one 4-phosphate. D-Ribulose 5-phosphate <=> L-3,4-Dihydroxybutan-2-one 4-phosphate + Formate (R07281, EC 4.1.99.12). Catalysed by 3,4-dihydroxy 2-butanone 4-phosphate synthase / GTP cyclohydrolase II: GWO64_005810.
(6) 5-Amino-6-(1-D-ribitylamino)uracil + L-3,4-Dihydroxybutan-2-one 4-phosphate <=> 6,7-Dimethyl-8-(D-ribityl)lumazine. 5-Amino-6-(1-D-ribitylamino)uracil + L-3,4-Dihydroxybutan-2-one 4-phosphate <=> 6,7-Dimethyl-8-(D-ribityl)lumazine + 2 H2O + Orthophosphate (R04457, EC 2.5.1.78). Catalysed by 6,7-dimethyl-8-ribityllumazine synthase: GWO64_005815.
(7) 6,7-Dimethyl-8-(D-ribityl)lumazine <=> Riboflavin. 2 6,7-Dimethyl-8-(D-ribityl)lumazine <=> Riboflavin + 5-Amino-6-(1-D-ribitylamino)uracil (R00066, EC 2.5.1.9). Catalysed by riboflavin synthase: GWO64_005805.
(8) Riboflavin <=> FMN. ATP + Riboflavin <=> ADP + FMN (R00549, EC 2.7.1.26). Catalysed by riboflavin kinase / FMN adenylyltransferase: GWO64_004945.
(9) FMN <=> FAD. ATP + FMN <=> Diphosphate + FAD (R00161, EC 2.7.7.2). Catalysed by riboflavin kinase / FMN adenylyltransferase: GWO64_004945.

Menaquinone biosynthesis, chorismate (+ polyprenyl-PP) => menaquinol (module M00116, partly present)
(1) Chorismate <=> Isochorismate (R01717, EC 5.4.4.2). Catalysed by isochorismate synthase: GWO64_006940.
(2) Isochorismate <=> 2-Succinyl-5-enolpyruvyl-6-hydroxy-3-cyclohexene-1-carboxylate. Isochorismate + 2-Oxoglutarate <=> 2-Succinyl-5-enolpyruvyl-6-hydroxy-3-cyclohexene-1-carboxylate + CO2 (R08165, EC 2.2.1.9). Catalysed by 2-succinyl-5-enolpyruvyl-6-hydroxy-3-cyclohexene-1-carboxylate synthase: GWO64_001805.
(3) 2-Succinyl-5-enolpyruvyl-6-hydroxy-3-cyclohexene-1-carboxylate <=> (1R,6R)-6-Hydroxy-2-succinylcyclohexa-2,4-diene-1-carboxylate. Reaction R08166. No gene is listed for this step.
(4) (1R,6R)-6-Hydroxy-2-succinylcyclohexa-2,4-diene-1-carboxylate <=> 2-Succinylbenzoate. 2-Succinylbenzoate + H2O <=> (1R,6R)-6-Hydroxy-2-succinylcyclohexa-2,4-diene-1-carboxylate (R04031, EC 4.2.1.113). Catalysed by o-succinylbenzoate synthase: GWO64_001640.
(5) 2-Succinylbenzoate <=> 2-Succinylbenzoyl-CoA. ATP + 2-Succinylbenzoate + CoA <=> AMP + Diphosphate + 2-Succinylbenzoyl-CoA (R04030, EC 6.2.1.26). Catalysed by o-succinylbenzoate---CoA ligase: GWO64_001615.
(6) 2-Succinylbenzoyl-CoA <=> 1,4-Dihydroxy-2-naphthoyl-CoA. 2-Succinylbenzoyl-CoA <=> 1,4-Dihydroxy-2-naphthoyl-CoA + H2O (R07263, EC 4.1.3.36). Catalysed by naphthoate synthase: GWO64_001625.
(7) 1,4-Dihydroxy-2-naphthoyl-CoA <=> 1,4-Dihydroxy-2-naphthoate. Reaction R07262. No gene is listed for this step.
(8) 1,4-Dihydroxy-2-naphthoate + all-trans-Polyprenyl diphosphate <=> Demethylmenaquinol. all-trans-Polyprenyl diphosphate + 1,4-Dihydroxy-2-naphthoate <=> Demethylmenaquinol + Diphosphate + CO2 (R10757, EC 2.5.1.74). Catalysed by 1,4-dihydroxy-2-naphthoate polyprenyltransferase: GWO64_001610.
(9) Demethylmenaquinol <=> Menaquinol. Demethylmenaquinol + S-Adenosyl-L-methionine <=> Menaquinol + S-Adenosyl-L-homocysteine (R09736, EC 2.1.1.163). Catalysed by demethylmenaquinone methyltransferase / 2-methoxy-6-polyprenyl-1,4-benzoquinol methylase: GWO64_001820.

Shikimate pathway, phosphoenolpyruvate + erythrose-4P => chorismate (module M00022, partly present)
(1) Phosphoenolpyruvate + D-Erythrose 4-phosphate <=> 2-Dehydro-3-deoxy-D-arabino-heptonate 7-phosphate. Phosphoenolpyruvate + D-Erythrose 4-phosphate + H2O <=> 2-Dehydro-3-deoxy-D-arabino-heptonate 7-phosphate + Orthophosphate (R01826, EC 2.5.1.54). Catalysed by 3-deoxy-7-phosphoheptulonate synthase: GWO64_004190.
(2) 2-Dehydro-3-deoxy-D-arabino-heptonate 7-phosphate <=> 3-Dehydroquinate. 2-Dehydro-3-deoxy-D-arabino-heptonate 7-phosphate <=> 3-Dehydroquinate + Orthophosphate (R03083, EC 4.2.3.4). Catalysed by 3-dehydroquinate synthase: GWO64_005630.
(3) 3-Dehydroquinate <=> 3-Dehydroshikimate. 3-Dehydroquinate <=> 3-Dehydroshikimate + H2O (R03084, EC 4.2.1.10). Catalysed by 3-dehydroquinate dehydratase II: aroQ (GWO64_005635).
(4) 3-Dehydroshikimate <=> Shikimate. Reaction R02413. No gene is listed for this step.
(5) Shikimate <=> Shikimate 3-phosphate. ATP + Shikimate <=> ADP + Shikimate 3-phosphate (R02412, EC 2.7.1.71). Catalysed by shikimate kinase: GWO64_005625.
(6) Shikimate 3-phosphate <=> 5-O-(1-Carboxyvinyl)-3-phosphoshikimate. Phosphoenolpyruvate + Shikimate 3-phosphate <=> Orthophosphate + 5-O-(1-Carboxyvinyl)-3-phosphoshikimate (R03460, EC 2.5.1.19). Catalysed by 3-phosphoshikimate 1-carboxyvinyltransferase: aroA (GWO64_008985).
(7) 5-O-(1-Carboxyvinyl)-3-phosphoshikimate <=> Chorismate. 5-O-(1-Carboxyvinyl)-3-phosphoshikimate <=> Chorismate + Orthophosphate (R01714, EC 4.2.3.5). Catalysed by chorismate synthase: aroC (GWO64_005620).

De novo pyrimidine biosynthesis, glutamine (+ PRPP) => UMP (module M00051, partly present)
(1) L-Glutamine <=> Carbamoyl phosphate. 2 ATP + L-Glutamine + HCO3- + H2O <=> 2 ADP + Orthophosphate + L-Glutamate + Carbamoyl phosphate (R00575, EC 6.3.5.5). Catalysed by carbamoyl-phosphate synthase large subunit: carB (GWO64_005740); carbamoyl-phosphate synthase small subunit: carA (GWO64_005735).
(2) Carbamoyl phosphate <=> N-Carbamoyl-L-aspartate. Carbamoyl phosphate + L-Aspartate <=> Orthophosphate + N-Carbamoyl-L-aspartate (R01397, EC 2.1.3.2). Catalysed by aspartate carbamoyltransferase catalytic subunit: GWO64_005725.
(3) N-Carbamoyl-L-aspartate <=> (S)-Dihydroorotate. (S)-Dihydroorotate + H2O <=> N-Carbamoyl-L-aspartate (R01993, EC 3.5.2.3). Catalysed by dihydroorotase: GWO64_005730.
(4) (S)-Dihydroorotate <=> Orotate. (S)-Dihydroorotate + Quinone <=> Orotate + Hydroquinone (R01868, EC 1.3.5.2). Catalysed by dihydroorotate dehydrogenase: GWO64_006115.
(5) Orotate + 5-Phospho-alpha-D-ribose 1-diphosphate <=> Orotidine 5'-phosphate. Orotidine 5'-phosphate + Diphosphate <=> Orotate + 5-Phospho-alpha-D-ribose 1-diphosphate (R01870, EC 2.4.2.10). Catalysed by orotate phosphoribosyltransferase: GWO64_010870.
(6) Orotidine 5'-phosphate <=> UMP. Orotidine 5'-phosphate <=> UMP + CO2 (R00965, EC 4.1.1.23). Catalysed by orotidine-5'-phosphate decarboxylase: pyrF (GWO64_005745).

Thiamine biosynthesis, prokaryotes, AIR (+ DXP/glycine) => TMP/TPP (module M00895, partly present)
(1) Sulfur-carrier protein <=> Adenylyl-[sulfur-carrier protein]. Reaction R07459. No gene is listed for this step.
(2) Adenylyl-[sulfur-carrier protein] <=> Thiocarboxy-[sulfur-carrier protein]. Reaction R07461. No gene is listed for this step.
(3) New starting compound: Glycine <=> Iminoglycine. Glycine + Oxygen <=> Iminoglycine + Hydrogen peroxide (R07463, EC 1.4.3.19). Catalysed by glycine oxidase: thiO (GWO64_006570).
(4) 1-Deoxy-D-xylulose 5-phosphate + Iminoglycine + Thiocarboxy-[sulfur-carrier protein] <=> 2-[(2R,5Z)-2-Carboxy-4-methylthiazol-5(2H)-ylidene]ethyl phosphate. 1-Deoxy-D-xylulose 5-phosphate + Iminoglycine + Thiocarboxy-[sulfur-carrier protein] <=> 2-[(2R,5Z)-2-Carboxy-4-methylthiazol-5(2H)-ylidene]ethyl phosphate + Sulfur-carrier protein + 2 H2O (R10247, EC 2.8.1.10). Catalysed by thiazole synthase: GWO64_006580.
(5) 2-[(2R,5Z)-2-Carboxy-4-methylthiazol-5(2H)-ylidene]ethyl phosphate <=> 2-(2-Carboxy-4-methylthiazol-5-yl)ethyl phosphate. Reaction R09977. No gene is listed for this step.
(6) New starting compound: Aminoimidazole ribotide <=> 4-Amino-2-methyl-5-(phosphooxymethyl)pyrimidine. Aminoimidazole ribotide + S-Adenosyl-L-methionine <=> 4-Amino-2-methyl-5-(phosphooxymethyl)pyrimidine + 5'-Deoxyadenosine + L-Methionine + Formate + CO (R03472, EC 4.1.99.17). Catalysed by phosphomethylpyrimidine synthase: thiC (GWO64_006560).
(7) 4-Amino-2-methyl-5-(phosphooxymethyl)pyrimidine <=> 4-Amino-5-hydroxymethyl-2-methylpyrimidine diphosphate. Reaction R04509 (GWO64_006295), as in step 3 of module M00899.
(8) 4-Amino-5-hydroxymethyl-2-methylpyrimidine diphosphate + 2-(2-Carboxy-4-methylthiazol-5-yl)ethyl phosphate <=> Thiamin monophosphate. 4-Amino-5-hydroxymethyl-2-methylpyrimidine diphosphate + 2-(2-Carboxy-4-methylthiazol-5-yl)ethyl phosphate <=> Thiamin monophosphate + Diphosphate + CO2 (R10712, EC 2.5.1.3). Catalysed by thiamine-phosphate pyrophosphorylase: thiE, GWO64_006565; hydroxymethylpyrimidine kinase / phosphomethylpyrimidine kinase / thiamine-phosphate diphosphorylase: GWO64_006295.
(9) Thiamin monophosphate <=> Thiamin diphosphate. ATP + Thiamin monophosphate <=> ADP + Thiamin diphosphate (R00617, EC 2.7.4.16). Catalysed by thiamine-monophosphate kinase: GWO64_006800.

Molybdenum cofactor biosynthesis, GTP => molybdenum cofactor (module M00880, partly present)
(1) GTP <=> (8S)-3',8-Cyclo-7,8-dihydroguanosine 5'-triphosphate. GTP + S-Adenosyl-L-methionine + Reduced acceptor <=> (8S)-3',8-Cyclo-7,8-dihydroguanosine 5'-triphosphate + 5'-Deoxyadenosine + L-Methionine + Acceptor (R09394, EC 4.1.99.22). Catalysed by GTP 3',8-cyclase: moaA (GWO64_007250).
(2) (8S)-3',8-Cyclo-7,8-dihydroguanosine 5'-triphosphate <=> Precursor Z. (8S)-3',8-Cyclo-7,8-dihydroguanosine 5'-triphosphate + H2O <=> Precursor Z + Diphosphate (R11372, EC 4.6.1.17). Catalysed by cyclic pyranopterin monophosphate synthase: moaC (GWO64_007260).
(3) Precursor Z <=> Molybdopterin. Precursor Z + 2 Thiocarboxy-[sulfur-carrier protein] <=> Molybdopterin + 2 Sulfur-carrier protein (R09395, EC 2.8.1.12). Catalysed by molybdopterin synthase catalytic subunit: GWO64_000770.
(4) Molybdopterin <=> Adenylated molybdopterin. Reaction R09726. No gene is listed for this step.
(5) Adenylated molybdopterin <=> Molybdoenzyme molybdenum cofactor. Adenylated molybdopterin + Molybdate <=> Molybdoenzyme molybdenum cofactor + AMP + H2O (R09735, EC 2.10.1.1). Catalysed by molybdopterin molybdotransferase: GWO64_000780, GWO64_007255, GWO64_008335.

Adenine ribonucleotide degradation, AMP => Urate (module M00958, partly present)
(1) AMP <=> IMP. Reaction R00181. No gene is listed for this step.
(2) IMP <=> Inosine. IMP + H2O <=> Inosine + Orthophosphate (R01126, EC 3.1.3.5). Catalysed by 5'-nucleotidase: GWO64_005500; 5'-nucleotidase: GWO64_003845.
(3) From the substrate of step 1: AMP <=> Adenosine. AMP + H2O <=> Adenosine + Orthophosphate (R00183, EC 3.1.3.5). Catalysed by 5'-nucleotidase: GWO64_005500; 5'-nucleotidase: GWO64_003845.
(4) Adenosine <=> Inosine. Adenosine + H2O <=> Inosine + Ammonia (R01560, EC 3.5.4.4). Catalysed by adenosine deaminase: GWO64_009840; purine-nucleoside/S-methyl-5'-thioadenosine phosphorylase / adenosine deaminase: pgeF (GWO64_004295).
(5) Inosine <=> Hypoxanthine. Inosine + Orthophosphate <=> Hypoxanthine + alpha-D-Ribose 1-phosphate (R01863, EC 2.4.2.1). Catalysed by purine-nucleoside phosphorylase: deoD (GWO64_001890); purine-nucleoside/S-methyl-5'-thioadenosine phosphorylase / adenosine deaminase: pgeF.
(6) Hypoxanthine <=> Xanthine. Reaction R01768 or R01769. No gene is listed for this step.
(7) Xanthine <=> Urate. Reaction R02103 or R02107. No gene is listed for this step.

Phenylalanine biosynthesis, chorismate => phenylpyruvate => phenylalanine (module M00024, partly present)
(1) Chorismate <=> Prephenate (R01715, EC 5.4.99.5). Catalysed by chorismate mutase: GWO64_008460.
(2) Prephenate <=> Phenylpyruvate. Prephenate <=> Phenylpyruvate + H2O + CO2 (R01373, EC 4.2.1.51). Catalysed by prephenate dehydratase: pheA (GWO64_011410).
(3) Phenylpyruvate <=> L-Phenylalanine. L-Phenylalanine + 2-Oxoglutarate <=> Phenylpyruvate + L-Glutamate (R00694, EC 2.6.1.9). Catalysed by histidinol-phosphate aminotransferase: hisC, GWO64_004485.

Tyrosine biosynthesis, chorismate => HPP => tyrosine (module M00025, partly present)
(1) Chorismate <=> Prephenate. Reaction R01715 (GWO64_008460), as in step 1 of module M00024.
(2) Prephenate <=> 3-(4-Hydroxyphenyl)pyruvate. Prephenate + NAD+ <=> 3-(4-Hydroxyphenyl)pyruvate + CO2 + NADH + H+ (R01728, EC 1.3.1.12). Catalysed by prephenate dehydrogenase: GWO64_000890.
(3) 3-(4-Hydroxyphenyl)pyruvate <=> L-Tyrosine. L-Tyrosine + 2-Oxoglutarate <=> 3-(4-Hydroxyphenyl)pyruvate + L-Glutamate (R00734, EC 2.6.1.9). Catalysed by histidinol-phosphate aminotransferase: hisC, GWO64_004485.

Pyrimidine ribonucleotide biosynthesis, UMP => UDP/UTP,CDP/CTP (module M00052, partly present)
(1) UMP <=> UDP. ATP + UMP <=> ADP + UDP (R00158, EC 2.7.4.22). Catalysed by uridylate kinase: GWO64_004770.
(2) UDP <=> UTP. ATP + UDP <=> ADP + UTP (R00156, EC 2.7.4.6). Catalysed by nucleoside-diphosphate kinase: ndk.
(3) UTP <=> CTP. Reaction R00571 or R00573. No gene is listed for this step.
(4) CTP <=> CDP. ATP + CDP <=> ADP + CTP (R00570, EC 2.7.4.6). Catalysed by nucleoside-diphosphate kinase: ndk.

Assimilatory sulfate reduction, sulfate => H2S (module M00176, partly present)
(1) Sulfate <=> Adenylyl sulfate. ATP + Sulfate <=> Diphosphate + Adenylyl sulfate (R00529, EC 2.7.7.4). Catalysed by sulfate adenylyltransferase subunit 1: GWO64_010980; sulfate adenylyltransferase subunit 2: GWO64_010985.
(2) Adenylyl sulfate <=> 3'-Phosphoadenylyl sulfate. Reaction R00509. No gene is listed for this step.
(3) 3'-Phosphoadenylyl sulfate <=> Sulfite. Thioredoxin + 3'-Phosphoadenylyl sulfate <=> Thioredoxin disulfide + Sulfite + Adenosine 3',5'-bisphosphate (R02021, EC 1.8.4.8). Catalysed by phosphoadenosine phosphosulfate reductase: GWO64_010990.
(4) Sulfite <=> Hydrogen sulfide. Hydrogen sulfide + 6 Oxidized ferredoxin + 3 H2O <=> Sulfite + 6 Reduced ferredoxin + 6 H+ (R00859, EC 1.8.7.1). Catalysed by sulfite reductase (ferredoxin): GWO64_009085.

Denitrification, nitrate => nitrogen (module M00529, partly present)
(1) Nitrate <=> Nitrite. Nitrite + Acceptor + H2O <=> Nitrate + Reduced acceptor (R00798, EC 1.7.99.-). Catalysed by nitrate reductase / nitrite oxidoreductase, alpha subunit: GWO64_007280; nitrate reductase / nitrite oxidoreductase, beta subunit: narH (GWO64_007285); nitrate reductase gamma subunit: narI (GWO64_007295).
(2) Nitrite <=> Nitric oxide. Nitric oxide + H2O + Ferricytochrome c <=> Nitrite + Ferrocytochrome c + H+ (R00783, EC 1.7.2.1). Catalysed by nitrite reductase (NO-forming): GWO64_007300. Alternatively: Nitric oxide + H2O + Oxidized azurin <=> Nitrite + Reduced azurin + H+ (R00785, EC 1.7.2.1). Catalysed by nitrite reductase (NO-forming): GWO64_007300.
(3) Nitric oxide <=> Nitrous oxide. Reaction R00294. No gene is listed for this step.
(4) Nitrous oxide <=> Nitrogen. Reaction R02804. No gene is listed for this step.

Isoleucine biosynthesis, pyruvate => 2-oxobutanoate (module M00535, partly present)
(1) Pyruvate <=> (R)-2-Methylmalate. Reaction R07399. No gene is listed for this step.
(2) (R)-2-Methylmalate <=> 2-Methylmaleate. (R)-2-Methylmalate <=> 2-Methylmaleate + H2O (R03896, EC 4.2.1.35). Catalysed by 3-isopropylmalate/(R)-2-methylmalate dehydratase large subunit: leuC; 3-isopropylmalate/(R)-2-methylmalate dehydratase small subunit: leuD.
(3) 2-Methylmaleate <=> D-erythro-3-Methylmalate. 2-Methylmaleate + H2O <=> D-erythro-3-Methylmalate (R03898, EC 4.2.1.35). Catalysed by 3-isopropylmalate/(R)-2-methylmalate dehydratase large subunit: leuC; 3-isopropylmalate/(R)-2-methylmalate dehydratase small subunit: leuD.
(4) D-erythro-3-Methylmalate <=> 2-Oxobutanoate. 2-Oxobutanoate + CO2 + NADH + H+ <=> D-erythro-3-Methylmalate + NAD+ (R00994, EC 1.1.1.85). Catalysed by 3-isopropylmalate dehydrogenase: GWO64_006950.

Cysteine biosynthesis, methionine => cysteine (module M00609, partly present)
(1) L-Methionine <=> S-Adenosyl-L-methionine. Orthophosphate + Diphosphate + S-Adenosyl-L-methionine <=> ATP + L-Methionine + H2O (R00177, EC 2.5.1.6). Catalysed by S-adenosylmethionine synthetase: GWO64_005770.
(2) S-Adenosyl-L-methionine <=> S-Adenosyl-L-homocysteine. Reaction R10404. No gene is listed for this step.
(3) S-Adenosyl-L-homocysteine <=> S-Ribosyl-L-homocysteine. S-Adenosyl-L-homocysteine + H2O <=> S-Ribosyl-L-homocysteine + Adenine (R00194, EC 3.2.2.9). Catalysed by adenosylhomocysteine nucleosidase: GWO64_010970.
(4) S-Ribosyl-L-homocysteine <=> L-Homocysteine. S-Ribosyl-L-homocysteine <=> (S)-4,5-Dihydroxypentane-2,3-dione + L-Homocysteine (R01291, EC 4.4.1.21). Catalysed by S-ribosylhomocysteine lyase: GWO64_001425.
(5) L-Homocysteine <=> L-Cystathionine. Reaction R10305. No gene is listed for this step.
(6) L-Cystathionine <=> L-Cysteine. Reaction R01001. No gene is listed for this step.

dTDP-L-Rha biosynthesis, Glc-1P => dTDP-L-Rha (module M00793, partly present)
(1) D-Glucose 1-phosphate <=> dTDP-glucose. dTTP + D-Glucose 1-phosphate <=> Diphosphate + dTDP-glucose (R02328, EC 2.7.7.24). Catalysed by glucose-1-phosphate thymidylyltransferase: rfbA (GWO64_001250).
(2) dTDP-glucose <=> dTDP-4-oxo-6-deoxy-D-glucose. dTDP-glucose <=> dTDP-4-oxo-6-deoxy-D-glucose + H2O (R06513, EC 4.2.1.46). Catalysed by dTDP-glucose 4,6-dehydratase: rfbB (GWO64_001260).
(3) dTDP-4-oxo-6-deoxy-D-glucose <=> dTDP-4-dehydro-beta-L-rhamnose. Reaction R06514. No gene is listed for this step.
(4) dTDP-4-dehydro-beta-L-rhamnose <=> dTDP-L-rhamnose. Reaction R02777. No gene is listed for this step.

Guanine ribonucleotide degradation, GMP => Urate (module M00959, partly present)
(1) GMP <=> Guanosine. GMP + H2O <=> Guanosine + Orthophosphate (R01227, EC 3.1.3.5). Catalysed by 5'-nucleotidase: GWO64_005500; 5'-nucleotidase: GWO64_003845.
(2) Guanosine <=> Guanine. Guanosine + Orthophosphate <=> Guanine + alpha-D-Ribose 1-phosphate (R02147, EC 2.4.2.1). Catalysed by purine-nucleoside phosphorylase: deoD; purine-nucleoside/S-methyl-5'-thioadenosine phosphorylase / adenosine deaminase: pgeF.
(3) Guanine <=> Xanthine. Reaction R01676. No gene is listed for this step.
(4) Xanthine <=> Urate. Reaction R02103 or R02107. No gene is listed for this step.

Further reactions
  Acetyl-CoA <=> Malonyl-CoA. ATP + Acetyl-CoA + HCO3- <=> ADP + Orthophosphate + Malonyl-CoA (R00742, EC 6.4.1.2). Catalysed by acetyl-CoA/propionyl-CoA/long-chain acyl-CoA carboxylase, biotin carboxylase, biotin carboxyl carrier protein: GWO64_009265, GWO64_009745.
  Propenoyl-CoA <=> Propanoyl-CoA. Propanoyl-CoA + NADP+ <=> Propenoyl-CoA + NADPH + H+ (R00919, EC 1.3.1.-). Catalysed by acrylyl-CoA reductase (NADPH): GWO64_011710.
  Propanoyl-CoA <=> (S)-Methylmalonyl-CoA. ATP + Propanoyl-CoA + HCO3- <=> ADP + Orthophosphate + (S)-Methylmalonyl-CoA (R01859, EC 6.4.1.3). Catalysed by acetyl-CoA/propionyl-CoA/long-chain acyl-CoA carboxylase, biotin carboxylase, biotin carboxyl carrier protein: GWO64_009265, GWO64_009745; propionyl-CoA/long-chain acyl-CoA carboxylase carboxyl transferase subunit: GWO64_009720; acyl-CoA carboxylase epsilon subunit: GWO64_009725.
  Pyruvate <=> Oxaloacetate. ATP + Pyruvate + HCO3- <=> ADP + Orthophosphate + Oxaloacetate (R00344, EC 6.4.1.1). Catalysed by pyruvate carboxylase: GWO64_009785.
  2-Oxoglutarate <=> L-Glutamate. L-Glutamate + NADP+ + H2O <=> 2-Oxoglutarate + Ammonia + NADPH + H+ (R00248, EC 1.4.1.4). Catalysed by glutamate dehydrogenase (NADP+): gdhA (GWO64_004565).
  D-Erythrose 4-phosphate + Glycerone phosphate <=> Sedoheptulose 1,7-bisphosphate. Sedoheptulose 1,7-bisphosphate <=> Glycerone phosphate + D-Erythrose 4-phosphate (R01829, EC 4.1.2.13). Catalysed by fructose-bisphosphate aldolase, class II: fbaA.
  5'-Methylthioadenosine <=> 5-Methylthio-D-ribose. 5'-Methylthioadenosine + H2O <=> Adenine + 5-Methylthio-D-ribose (R01401, EC 3.2.2.9). Catalysed by adenosylhomocysteine nucleosidase: GWO64_010970.
  5'-Methylthioadenosine <=> S-Methyl-5-thio-D-ribose 1-phosphate. 5'-Methylthioadenosine + Orthophosphate <=> Adenine + S-Methyl-5-thio-D-ribose 1-phosphate (R01402, EC 2.4.2.28). Catalysed by purine-nucleoside/S-methyl-5'-thioadenosine phosphorylase / adenosine deaminase: pgeF.
  Uroporphyrinogen III <=> Precorrin 2. 2 S-Adenosyl-L-methionine + Uroporphyrinogen III <=> 2 S-Adenosyl-L-homocysteine + Precorrin 2 (R03194, EC 2.1.1.107). Catalysed by uroporphyrin-III C-methyltransferase: cobA (GWO64_009065); uroporphyrinogen III methyltransferase / synthase: GWO64_001525.
  Dolichyl phosphate D-mannose + [Protein]-L-serine <=> (Man)1 (Ser/Thr)1. Dolichyl phosphate D-mannose + [Protein]-L-serine <=> Dolichyl phosphate + G13027 (R07620, EC 2.4.1.109). Catalysed by dolichyl-phosphate-mannose-protein mannosyltransferase: GWO64_008305.
  5-Oxopentanoate <=> Glutarate. 5-Oxopentanoate + NAD+ + H2O <=> Glutarate + NADH + H+ (R02401, EC 1.2.1.20). Catalysed by succinate-semialdehyde dehydrogenase / glutarate-semialdehyde dehydrogenase: GWO64_003725, GWO64_011755.
  Precorrin 3A <=> Precorrin 3B. Precorrin 3A + Oxygen + NADH + H+ <=> Precorrin 3B + NAD+ + H2O (R05217, EC 1.14.13.83). Catalysed by precorrin-3B synthase: GWO64_006235.
  D-Glycerate <=> 2-Phospho-D-glycerate. D-Glycerate + ATP <=> 2-Phospho-D-glycerate + ADP (R08572, EC 2.7.1.165). Catalysed by glycerate 2-kinase: GWO64_004560.
  2-Methoxy-6-all-trans-polyprenyl-1,4-benzoquinol <=> 5-Methoxy-2-methyl-3-(all-trans-polyprenyl)benzene-1,4-diol. S-Adenosyl-L-methionine + 2-Methoxy-6-all-trans-polyprenyl-1,4-benzoquinol <=> S-Adenosyl-L-homocysteine + 5-Methoxy-2-methyl-3-(all-trans-polyprenyl)benzene-1,4-diol (R09737, EC 2.1.1.201). Catalysed by demethylmenaquinone methyltransferase / 2-methoxy-6-polyprenyl-1,4-benzoquinol methylase: GWO64_001820.
  UDP-glucose <=> UDP-glucuronate. UDP-glucose + H2O + 2 NAD+ <=> UDP-glucuronate + 2 NADH + 2 H+ (R00286, EC 1.1.1.22). Catalysed by UDPglucose 6-dehydrogenase: GWO64_011030.
  Dimethylbenzimidazole <=> N1-(5-Phospho-alpha-D-ribosyl)-5,6-dimethylbenzimidazole. Nicotinate D-ribonucleotide + Dimethylbenzimidazole <=> Nicotinate + N1-(5-Phospho-alpha-D-ribosyl)-5,6-dimethylbenzimidazole + H+ (R04148, EC 2.4.2.21). Catalysed by nicotinate-nucleotide--dimethylbenzimidazole phosphoribosyltransferase: GWO64_004075.
  N1-(5-Phospho-alpha-D-ribosyl)-5,6-dimethylbenzimidazole <=> alpha-Ribazole. N1-(5-Phospho-alpha-D-ribosyl)-5,6-dimethylbenzimidazole + H2O <=> alpha-Ribazole + Orthophosphate (R04594, EC 3.1.3.73). Catalysed by ribonuclease H / adenosylcobalamin/alpha-ribazole phosphatase: GWO64_003920.
  Nicotinate D-ribonucleotide <=> Deamino-NAD+. ATP + Nicotinate D-ribonucleotide <=> Diphosphate + Deamino-NAD+ (R03005, EC 2.7.7.18). Catalysed by nicotinate-nucleotide adenylyltransferase: GWO64_003360.
  Deamino-NAD+ <=> NAD+. ATP + Deamino-NAD+ + Ammonia <=> AMP + Diphosphate + NAD+ (R00189, EC 6.3.1.5). Catalysed by NAD+ synthase: nadE (GWO64_002705).
  (Z)-But-2-ene-1,2,3-tricarboxylate <=> (2S,3R)-3-Hydroxybutane-1,2,3-tricarboxylate. (2S,3R)-3-Hydroxybutane-1,2,3-tricarboxylate <=> (Z)-But-2-ene-1,2,3-tricarboxylate + H2O (R04425, EC 4.2.1.99). Catalysed by aconitate hydratase A / 2-methylisocitrate dehydratase: GWO64_006060.
  L-Leucine <=> 4-Methyl-2-oxopentanoate. L-Leucine + 2-Oxoglutarate <=> 4-Methyl-2-oxopentanoate + L-Glutamate (R01090, EC 2.6.1.42). Catalysed by branched-chain amino acid aminotransferase: GWO64_004070.
  Pyruvate <=> L-Alanine. L-Alanine + 2-Oxoglutarate <=> Pyruvate + L-Glutamate (R00258, EC 2.6.1.2). Catalysed by alanine-synthesizing transaminase: GWO64_011020.
